Phosphotransferase system (PTS) - Yersinia pseudotuberculosis EP2/+
KEGG pathway ypr02060
Organism: Yersinia pseudotuberculosis EP2/+ (Prokaryotes > Bacteria > Enterobacteria > Yersinia)
Genes are placed on KEGG's reference pathway by orthology. The organism may not use every step.
Class: Environmental Information Processing > Membrane transport

Interactions and regulation (reference wiring, genes placed by orthology)
  ptsI activates ptsH by phosphorylation.
  ptsH activates the complex of crr + ptsG, nagE, crr, the complex of treP + crr, the complex of celB + chbB + chbA, mtlA, the complex of BZ20_343 [manZ] + BZ20_342 [manY] + manX, the complex of BZ20_3085 [agaV] + BZ20_3083 [agaE] + BZ20_3084 [agaW] + BZ20_3082 [agaF], BZ20_3082 [agaF] and the complex of BZ20_3608 [ulaA] + ptsN1 + BZ20_3609 [ulaB] by phosphorylation.
  The complex of crr + ptsG is linked to D-Glucose 6-phosphate (relation type not given).
  The complex of BZ20_343 [manZ] + BZ20_342 [manY] + manX is linked to D-Mannose 6-phosphate (relation type not given).
  nagE is linked to N-Acetyl-D-glucosamine 6-phosphate (relation type not given).
  crr is linked to Maltose 6'-phosphate/D-Glucose 6-phosphate (relation type not given).
  crr is linked to Arbutin 6-phosphate/Salicin 6-phosphate/6-Phospho-beta-D-glucosyl-(1,4)-D-glucose (relation type not given).
  BZ20_3082 [agaF] is linked to D-Galactosamine 6-phosphate (relation type not given).
  The complex of BZ20_3085 [agaV] + BZ20_3083 [agaE] + BZ20_3084 [agaW] + BZ20_3082 [agaF] is linked to N-Acetyl-D-galactosamine 6-phosphate (relation type not given).
  crr is linked to N-Acetylmuramic acid 6-phosphate (relation type not given).
  The complex of treP + crr is linked to alpha,alpha'-Trehalose 6-phosphate (relation type not given).
  mtlA is linked to D-Mannitol 1-phosphate (relation type not given).
  The complex of BZ20_3608 [ulaA] + ptsN1 + BZ20_3609 [ulaB] is linked to L-Ascorbate 6-phosphate (relation type not given).
  The complex of celB + chbB + chbA is linked to N,N'-Diacetylchitobiose 6'-phosphate/6-Phospho-beta-D-glucosyl-(1,4)-D-glucose (relation type not given).
  ptsI activates ptsH/BZ20_652 [fruB] by phosphorylation.
  ptsH/BZ20_652 [fruB] activates BZ20_650 [fruA] by phosphorylation.
  D-Glucose is linked to the complex of crr + ptsG (relation type not given).
  D-Mannose is linked to the complex of BZ20_343 [manZ] + BZ20_342 [manY] + manX (relation type not given).
  pfkB is linked to beta-D-Fructose 1,6-bisphosphate (relation type not given).
  N-Acetyl-D-glucosamine is linked to nagE (relation type not given).
  Maltose/D-Glucose is linked to crr (relation type not given).
  ptsP activates ptsO by phosphorylation.
  ptsO activates ptsN by phosphorylation.
  Arbutin/Salicin/Cellobiose is linked to crr (relation type not given).
  N-Acetyl-D-galactosamine is linked to the complex of BZ20_3085 [agaV] + BZ20_3083 [agaE] + BZ20_3084 [agaW] + BZ20_3082 [agaF] (relation type not given).
  D-Galactosamine is linked to BZ20_3082 [agaF] (relation type not given).
  Nitrogen is linked to ptsN (relation type not given).
  alpha,alpha-Trehalose is linked to the complex of treP + crr (relation type not given).
  N-Acetylmuramate is linked to crr (relation type not given).
  Mannitol is linked to mtlA (relation type not given).
  Ascorbate is linked to the complex of BZ20_3608 [ulaA] + ptsN1 + BZ20_3609 [ulaB] (relation type not given).
  Cellobiose/Chitobiose is linked to the complex of celB + chbB + chbA (relation type not given).

Genes
  ptsI (BZ20_3485): phosphoenolpyruvate-protein phosphotransferase [K08483; EC 2.7.3.9]
  ptsH (BZ20_3486): phosphocarrier protein HPr [K02784]
  crr (BZ20_3484): glucose-specific phosphotransferase enzyme IIA component [K02777; EC 2.7.1.-]
  ptsG (BZ20_3745): PTS system glucose-specific EIICB component [K02779; EC 2.7.1.199]
  nagE (BZ20_901): PTS system, N-acetylglucosamine-specific IIBC component [K02804; EC 2.7.1.193]
  treP (BZ20_2580): PTS system, trehalose-specific IIBC component [K02819; EC 2.7.1.201]
  mtlA (BZ20_2185): PTS system mannitol-specific EIICBA component [K02800; EC 2.7.1.197]
  chbA (BZ20_3243): N,N'-diacetylchitobiose-specific phosphotransferase enzyme IIA component [K02759; EC 2.7.1.196, 2.7.1.205]
  chbB (BZ20_3241): N,N'-diacetylchitobiose-specific phosphotransferase enzyme IIB component [K02760; EC 2.7.1.196, 2.7.1.205]
  celB (BZ20_3242): PTS system, cellobiose-specific IIC component [K02761]
  manX (BZ20_341): PTS system mannose-specific EIIAB component [K02794; EC 2.7.1.191]
  BZ20_342: PTS system, mannose/fructose/sorbose, IIC component family protein [K02795]
  BZ20_343: PTS system, mannose/fructose/sorbose, IID component family protein [K02796]
  BZ20_3082: PTS system fructose IIA component family protein [K02744; EC 2.7.1.-]
  BZ20_3085: PTS system, mannose/fructose/sorbose, IIB component family protein [K02745; EC 2.7.1.-]
  BZ20_3084: PTS system sorbose-specific iic component family protein [K02746]
  BZ20_3083: PTS system mannose/fructose/sorbose IID component family protein [K02747]
  ptsN1 (BZ20_3610): phosphotransferase enzyme II, A component [K02821; EC 2.7.1.194]
  BZ20_3609: PTS system, Lactose/Cellobiose specific IIB subunit [K02822; EC 2.7.1.194]
  BZ20_3608: PTS system sugar-specific permease component family protein [K03475]
  BZ20_652: phosphocarrier, HPr family protein [K11183; EC 2.7.1.202]
  BZ20_650: PTS system, Fru family, IIB component domain protein [K02770; EC 2.7.1.202]
  pfkB (BZ20_651): 1-phosphofructokinase [K00882; EC 2.7.1.56]
  ptsP (BZ20_3127): phosphoenolpyruvate-protein phosphotransferase [K08484; EC 2.7.3.9]
  ptsO (BZ20_2586): phosphocarrier protein NPr [K08485]
  ptsN (BZ20_2588): PTS IIA-like nitrogen-regulatory protein PtsN [K02806; EC 2.7.1.-]
